Glycerophospholipid metabolism in an organism or community that the file does not name
Subsystem of allOutput (diCenzo-GC/S_meliloti_pSymA_swapping), a genome-scale metabolic model of an organism or community that the file does not name. It holds 6 reactions and 7 genes.
The model file names no subsystems; reactions are grouped by the subsystem or pathway that their identifiers have in BiGG, VMH, KEGG or MetaCyc, so a group may be only a fragment of its pathway.

reaction | equation | compartment | EC | gene rule | PMID
sn-Glycero-3-phosphocholine glycerophosphohydrolase | H2O + Glycerophosphocholine → Choline + Glycerol-3-phosphate | cytosol | 3.1.4.2, 3.1.4.46 | Annotated_BL225C.CDS.7954 or Annotated_BL225C.CDS.8264 or Annotated_BL225C.CDS.9926 or Annotated_BL225C.CDS.7843 | -
sn-Glycerol-3-phosphate:NAD+ 2-oxidoreductase | NAD + Glycerol-3-phosphate ⇌ NADH + H+ + Glycerone-phosphate | cytosol | 1.1.1.8, 1.1.1.94 | Annotated_BL225C.CDS.10038 | -
sn-Glycerol-3-phosphate:NADP+ 2-oxidoreductase | NADP + Glycerol-3-phosphate ⇌ NADPH + H+ + Glycerone-phosphate | cytosol | 1.1.1.94 | Annotated_BL225C.CDS.10038 | -
sn-Glycerol-3-phosphate:(acceptor) 2-oxidoreductase | FAD + Glycerol-3-phosphate ⇌ FADH2 + Glycerone-phosphate | cytosol | 1.1.5.3, 1.1.99.5 | Annotated_BL225C.CDS.9976 | -
CDP-diacylglycerol:choline O-phosphatidyltransferase | Choline + CDP-1,2-dioctadec-11-enoylglycerol ⇌ Lecithin + CMP | cytosol | 2.7.8.24 | Annotated_BL225C.CDS.8558 | -
sn-Glycero-3-phosphoethanolamine glycerophosphohydrolase | H2O + Glycerophosphoethanolamine → Aminoethanol + Glycerol-3-phosphate | cytosol | 3.1.4.2, 3.1.4.46 | Annotated_BL225C.CDS.7954 or Annotated_BL225C.CDS.8264 or Annotated_BL225C.CDS.9926 or Annotated_BL225C.CDS.7843 | -

Genes: Annotated_BL225C.CDS.8558, Annotated_BL225C.CDS.10038, Annotated_BL225C.CDS.9976, Annotated_BL225C.CDS.7954, Annotated_BL225C.CDS.8264, Annotated_BL225C.CDS.9926, Annotated_BL225C.CDS.7843